Pyruvate metabolism in Homo sapiens
Subsystem of ecModel (SysBioChalmers/EnzymeConstrained_humanModels), a genome-scale metabolic model of Homo sapiens. It holds 92 reactions and 32 genes.

reaction | equation | compartment | EC | gene rule | PMID
arm_HMR_1568: (arm) | acetaldehyde + H2O + NAD+ => pmet_HMR_1568 | cytosol | - | ALDH3B1 or ALDH1A3 | -
HMR_1568No1: (No1) | 6.132e-06 prot_P43353 [extracellular] + pmet_HMR_1568 [cytosol] => acetate [cytosol] + 2 H+ [cytosol] + NADH [cytosol] | several | - | ALDH3B1 | -
HMR_1568No2: (No2) | 6.132e-06 prot_P47895 [extracellular] + pmet_HMR_1568 [cytosol] => acetate [cytosol] + 2 H+ [cytosol] + NADH [cytosol] | several | - | ALDH1A3 | -
arm_HMR_4087: (arm) | malate + NAD+ => pmet_HMR_4087 | mitochondria | - | ME2 or ME3 | -
HMR_4087No1: (No1) | pmet_HMR_4087 [mitochondria] + 5.0505e-06 prot_P23368 [extracellular] => CO2 [mitochondria] + NADH [mitochondria] + pyruvate [mitochondria] | several | - | ME2 | -
HMR_4143No1: (No1) | ATP [mitochondria] + HCO3- [mitochondria] + pyruvate [mitochondria] + 0.00099206 prot_P11498 [extracellular] => ADP [mitochondria] + H+ [mitochondria] + OAA [mitochondria] + Pi [mitochondria] | several | - | PC | -
HMR_4103No1: (No1) | GTP [mitochondria] + OAA [mitochondria] + 5.144e-06 prot_Q16822 [extracellular] => CO2 [mitochondria] + GDP [mitochondria] + PEP [mitochondria] | several | - | PCK2 | -
arm_HMR_4280: (arm) | H+ + NADH + pyruvate => pmet_HMR_4280 | mitochondria | - | LDHB or LDHA or UEVLD | -
HMR_4280No1: (No1) | 1.0046e-06 prot_P07195 [extracellular] + pmet_HMR_4280 [mitochondria] => L-lactate [mitochondria] + NAD+ [mitochondria] | several | - | LDHB | -
arm_HMR_4280_REV: (reversible) (arm) | L-lactate + NAD+ => pmet_HMR_4280_REV | mitochondria | - | LDHB or LDHA or UEVLD | -
HMR_4280_REVNo1: (reversible) (No1) | 4.6296e-06 prot_P07195 [extracellular] + pmet_HMR_4280_REV [mitochondria] => H+ [mitochondria] + NADH [mitochondria] + pyruvate [mitochondria] | several | - | LDHB | -
HMR_4280_REVNo2: (reversible) (No2) | 4.6296e-06 prot_P00338 [extracellular] + pmet_HMR_4280_REV [mitochondria] => H+ [mitochondria] + NADH [mitochondria] + pyruvate [mitochondria] | several | - | LDHA | -
HMR_4280_REVNo3: (reversible) (No3) | 4.6296e-06 prot_Q8IX04 [extracellular] + pmet_HMR_4280_REV [mitochondria] => H+ [mitochondria] + NADH [mitochondria] + pyruvate [mitochondria] | several | - | UEVLD | -
HMR_4280No2: (No2) | 1.0046e-06 prot_P00338 [extracellular] + pmet_HMR_4280 [mitochondria] => L-lactate [mitochondria] + NAD+ [mitochondria] | several | - | LDHA | -
HMR_4280No3: (No3) | 1.0046e-06 prot_Q8IX04 [extracellular] + pmet_HMR_4280 [mitochondria] => L-lactate [mitochondria] + NAD+ [mitochondria] | several | - | UEVLD | -
HMR_4087No2: (No2) | pmet_HMR_4087 [mitochondria] + 5.4466e-06 prot_Q16798 [extracellular] => CO2 [mitochondria] + NADH [mitochondria] + pyruvate [mitochondria] | several | - | ME3 | -
arm_HMR_4089: (arm) | malate + NADP+ => pmet_HMR_4089 | cytosol | - | RWDD2A or ME1 | -
HMR_4089No1: (No1) | pmet_HMR_4089 [cytosol] + 2.0455e-06 prot_Q9UIY3 [extracellular] => CO2 [cytosol] + NADPH [cytosol] + pyruvate [cytosol] | several | - | RWDD2A | -
HMR_8512_REVNo1: (reversible) (No1) | H+ [cytosol] + NADH [cytosol] + pyruvate [cytosol] + 1.8519e-07 prot_Q86WU2 [extracellular] => D-lactate [cytosol] + NAD+ [cytosol] | several | - | LDHD | -
arm_HMR_3859: (arm) | D-lactate [cytosol] + 2 ferricytochrome C [mitochondria] => pmet_HMR_3859 [cytosol] | several | - | LDHD or CYB5D1 | -
HMR_3859No1: (No1) | pmet_HMR_3859 [cytosol] + 1.8519e-07 prot_Q86WU2 [extracellular] => 2 ferrocytochrome C [mitochondria] + 2 H+ [cytosol] + pyruvate [cytosol] | several | - | LDHD | -
HMR_3859No2: (No2) | pmet_HMR_3859 [cytosol] + 1.8519e-07 prot_Q6P9G0 [extracellular] => 2 ferrocytochrome C [mitochondria] + 2 H+ [cytosol] + pyruvate [cytosol] | several | - | CYB5D1 | -
HMR_8512No1: (No1) | D-lactate [cytosol] + NAD+ [cytosol] + 1.8519e-07 prot_Q86WU2 [extracellular] => H+ [cytosol] + NADH [cytosol] + pyruvate [cytosol] | several | - | LDHD | -
HMR_4089No2: (No2) | pmet_HMR_4089 [cytosol] + 2.0455e-06 prot_P48163 [extracellular] => CO2 [cytosol] + NADPH [cytosol] + pyruvate [cytosol] | several | - | ME1 | -
arm_HMR_4091: (arm) | malate + NADP+ => pmet_HMR_4091 | mitochondria | - | ME2 or ME3 | -
HMR_4091No1: (No1) | 5.0505e-06 prot_P23368 [extracellular] + pmet_HMR_4091 [mitochondria] => CO2 [mitochondria] + NADPH [mitochondria] + pyruvate [mitochondria] | several | - | ME2 | -
HMR_4091No2: (No2) | 2.0455e-06 prot_Q16798 [extracellular] + pmet_HMR_4091 [mitochondria] => CO2 [mitochondria] + NADPH [mitochondria] + pyruvate [mitochondria] | several | - | ME3 | -
HMR_4193No1: (No1) | CDP [cytosol] + H+ [cytosol] + PEP [cytosol] + 2.3501e-07 prot_P14618 [extracellular] => CTP [cytosol] + pyruvate [cytosol] | several | - | PKM | -
arm_HMR_8506: (arm) | H2O + lactaldehyde + NAD+ => pmet_HMR_8506 | mitochondria | - | ALDH3A2 or ALDH2 or ALDH1B1 or ALDH9A1 or ALDH7A1 | -
HMR_8506No1: (No1) | 7.9365e-05 prot_P51648 [extracellular] + pmet_HMR_8506 [mitochondria] => 2 H+ [mitochondria] + L-lactate [mitochondria] + NADH [mitochondria] | several | - | ALDH3A2 | -
HMR_8506No2: (No2) | 7.9365e-05 prot_P05091 [extracellular] + pmet_HMR_8506 [mitochondria] => 2 H+ [mitochondria] + L-lactate [mitochondria] + NADH [mitochondria] | several | - | ALDH2 | -
HMR_8506No3: (No3) | 7.9365e-05 prot_P30837 [extracellular] + pmet_HMR_8506 [mitochondria] => 2 H+ [mitochondria] + L-lactate [mitochondria] + NADH [mitochondria] | several | - | ALDH1B1 | -
HMR_8506No4: (No4) | 7.9365e-05 prot_P49189 [extracellular] + pmet_HMR_8506 [mitochondria] => 2 H+ [mitochondria] + L-lactate [mitochondria] + NADH [mitochondria] | several | - | ALDH9A1 | -
HMR_8506No5: (No5) | 7.9365e-05 prot_P49419 [extracellular] + pmet_HMR_8506 [mitochondria] => 2 H+ [mitochondria] + L-lactate [mitochondria] + NADH [mitochondria] | several | - | ALDH7A1 | -
arm_HMR_8511: (arm) | (R)-S-lactoylglutathione + H2O => pmet_HMR_8511 | mitochondria | - | HAGH or HAGHL | -
HMR_8511No1: (No1) | 1.5964e-07 prot_Q16775 [extracellular] + pmet_HMR_8511 [mitochondria] => D-lactate [mitochondria] + GSH [mitochondria] + H+ [mitochondria] | several | - | HAGH | -
HMR_8511No2: (No2) | 1.5964e-07 prot_Q6PII5 [extracellular] + pmet_HMR_8511 [mitochondria] => D-lactate [mitochondria] + GSH [mitochondria] + H+ [mitochondria] | several | - | HAGHL | -
HMR_8516No1: (No1) | DHAP [cytosol] + 4.085e-05 prot_Q13825 [extracellular] => methylglyoxal [cytosol] + Pi [cytosol] | several | - | AUH | -
arm_HMR_3853: (arm) | GSH + methylglyoxal => pmet_HMR_3853 | cytosol | - | GLO1 or GLOD4 | -
HMR_3853No1: (No1) | pmet_HMR_3853 [cytosol] + 2.4582e-07 prot_Q04760 [extracellular] => (R)-S-lactoylglutathione [cytosol] | several | - | GLO1 | -
arm_HMR_3857: (arm) | (R)-S-lactoylglutathione + H2O => pmet_HMR_3857 | cytosol | - | HAGH or HAGHL | -
HMR_3857No1: (No1) | pmet_HMR_3857 [cytosol] + 1.5964e-07 prot_Q16775 [extracellular] => D-lactate [cytosol] + GSH [cytosol] + H+ [cytosol] | several | - | HAGH | -
arm_HMR_8502_REV: (reversible) (arm) | D-lactaldehyde + GSH + NAD+ => pmet_HMR_8502_REV | cytosol | - | ADHFE1 or ADH5 | -
HMR_8502_REVNo1: (reversible) (No1) | 0.0064977 prot_Q8IWW8 [extracellular] + pmet_HMR_8502_REV [cytosol] => (R)-S-lactoylglutathione [cytosol] + H+ [cytosol] + NADH [cytosol] | several | - | ADHFE1 | -
arm_HMR_8502: (arm) | (R)-S-lactoylglutathione + H+ + NADH => pmet_HMR_8502 | cytosol | - | ADHFE1 or ADH5 | -
HMR_8502No1: (No1) | 0.0064977 prot_Q8IWW8 [extracellular] + pmet_HMR_8502 [cytosol] => D-lactaldehyde [cytosol] + GSH [cytosol] + NAD+ [cytosol] | several | - | ADHFE1 | -
arm_HMR_8504: (arm) | D-lactaldehyde + H2O + NAD+ => pmet_HMR_8504 | cytosol | - | ALDH3A2 or ALDH2 or ALDH1B1 or ALDH9A1 or ALDH7A1 | -
HMR_8504No1: (No1) | 7.9365e-05 prot_P51648 [extracellular] + pmet_HMR_8504 [cytosol] => D-lactate [cytosol] + 2 H+ [cytosol] + NADH [cytosol] | several | - | ALDH3A2 | -
HMR_8504No2: (No2) | 7.9365e-05 prot_P05091 [extracellular] + pmet_HMR_8504 [cytosol] => D-lactate [cytosol] + 2 H+ [cytosol] + NADH [cytosol] | several | - | ALDH2 | -
HMR_8504No3: (No3) | 7.9365e-05 prot_P30837 [extracellular] + pmet_HMR_8504 [cytosol] => D-lactate [cytosol] + 2 H+ [cytosol] + NADH [cytosol] | several | - | ALDH1B1 | -
HMR_8504No4: (No4) | 7.9365e-05 prot_P49189 [extracellular] + pmet_HMR_8504 [cytosol] => D-lactate [cytosol] + 2 H+ [cytosol] + NADH [cytosol] | several | - | ALDH9A1 | -
HMR_8504No5: (No5) | 7.9365e-05 prot_P49419 [extracellular] + pmet_HMR_8504 [cytosol] => D-lactate [cytosol] + 2 H+ [cytosol] + NADH [cytosol] | several | - | ALDH7A1 | -
arm_HMR_8509: (arm) | D-lactaldehyde + H+ + NADPH => pmet_HMR_8509 | cytosol | - | AKR7A2 or AKR1B1 or AKR1A1 | -
HMR_8509No1: (No1) | 1.5518e-06 prot_O43488 [extracellular] + pmet_HMR_8509 [cytosol] => NADP+ [cytosol] + propane-1,2-diol [cytosol] | several | - | AKR7A2 | -
arm_HMR_8507: (arm) | NAD+ + propane-1,2-diol => pmet_HMR_8507 | cytosol | - | ADHFE1 or PTGR3 or ADH5 | -
HMR_8507No1: (No1) | 0.0064977 prot_Q8IWW8 [extracellular] + pmet_HMR_8507 [cytosol] => D-lactaldehyde [cytosol] + H+ [cytosol] + NADH [cytosol] | several | - | ADHFE1 | -
HMR_8507No2: (No2) | 0.00057249 prot_Q8N4Q0 [extracellular] + pmet_HMR_8507 [cytosol] => D-lactaldehyde [cytosol] + H+ [cytosol] + NADH [cytosol] | several | - | PTGR3 | -
HMR_8507No3: (No3) | 1.5288e-07 prot_P11766 [extracellular] + pmet_HMR_8507 [cytosol] => D-lactaldehyde [cytosol] + H+ [cytosol] + NADH [cytosol] | several | - | ADH5 | -
arm_HMR_8508: (arm) | NAD+ + propane-1,2-diol => pmet_HMR_8508 | cytosol | - | ADHFE1 or PTGR3 or ADH5 | -
HMR_8508No1: (No1) | 0.0064977 prot_Q8IWW8 [extracellular] + pmet_HMR_8508 [cytosol] => H+ [cytosol] + lactaldehyde [cytosol] + NADH [cytosol] | several | - | ADHFE1 | -
arm_HMR_3855: (arm) | H+ + lactaldehyde + NADPH => pmet_HMR_3855 | cytosol | - | AKR1B1 or AKR1B10 | -
HMR_3855No1: (No1) | 1.9425e-06 prot_P15121 [extracellular] + pmet_HMR_3855 [cytosol] => NADP+ [cytosol] + propane-1,2-diol [cytosol] | several | - | AKR1B1 | -
HMR_3855No2: (No2) | 1.5518e-06 prot_O60218 [extracellular] + pmet_HMR_3855 [cytosol] => NADP+ [cytosol] + propane-1,2-diol [cytosol] | several | - | AKR1B10 | -
arm_HMR_8503: (arm) | H2O + lactaldehyde + NAD+ => pmet_HMR_8503 | cytosol | - | ALDH3B1 or ALDH3A2 or ALDH9A1 or ALDH7A1 or ALDH1A3 | -
HMR_8503No1: (No1) | 6.132e-06 prot_P43353 [extracellular] + pmet_HMR_8503 [cytosol] => 2 H+ [cytosol] + L-lactate [cytosol] + NADH [cytosol] | several | - | ALDH3B1 | -
arm_HMR_8514: (arm) | 2 ferricytochrome C [mitochondria] + L-lactate [cytosol] => pmet_HMR_8514 [mitochondria] | several | - | LDHD or CYB5D1 | -
HMR_8514No1: (No1) | 0.0023803 prot_Q86WU2 [extracellular] + pmet_HMR_8514 [mitochondria] => 2 ferrocytochrome C [mitochondria] + 2 H+ [cytosol] + pyruvate [cytosol] | several | - | LDHD | -
HMR_8514No2: (No2) | 0.0023803 prot_Q6P9G0 [extracellular] + pmet_HMR_8514 [mitochondria] => 2 ferrocytochrome C [mitochondria] + 2 H+ [cytosol] + pyruvate [cytosol] | several | - | CYB5D1 | -
HMR_8503No2: (No2) | 7.9365e-05 prot_P51648 [extracellular] + pmet_HMR_8503 [cytosol] => 2 H+ [cytosol] + L-lactate [cytosol] + NADH [cytosol] | several | - | ALDH3A2 | -
HMR_8503No3: (No3) | 7.9365e-05 prot_P49189 [extracellular] + pmet_HMR_8503 [cytosol] => 2 H+ [cytosol] + L-lactate [cytosol] + NADH [cytosol] | several | - | ALDH9A1 | -
HMR_8503No4: (No4) | 7.9365e-05 prot_P49419 [extracellular] + pmet_HMR_8503 [cytosol] => 2 H+ [cytosol] + L-lactate [cytosol] + NADH [cytosol] | several | - | ALDH7A1 | -
HMR_8503No5: (No5) | 6.132e-06 prot_P47895 [extracellular] + pmet_HMR_8503 [cytosol] => 2 H+ [cytosol] + L-lactate [cytosol] + NADH [cytosol] | several | - | ALDH1A3 | -
HMR_8508No2: (No2) | 0.00057249 prot_Q8N4Q0 [extracellular] + pmet_HMR_8508 [cytosol] => H+ [cytosol] + lactaldehyde [cytosol] + NADH [cytosol] | several | - | PTGR3 | -
HMR_8508No3: (No3) | 1.5288e-07 prot_P11766 [extracellular] + pmet_HMR_8508 [cytosol] => H+ [cytosol] + lactaldehyde [cytosol] + NADH [cytosol] | several | - | ADH5 | -
HMR_8509No2: (No2) | 1.9425e-06 prot_P15121 [extracellular] + pmet_HMR_8509 [cytosol] => NADP+ [cytosol] + propane-1,2-diol [cytosol] | several | - | AKR1B1 | -
HMR_8509No3: (No3) | 2.0276e-05 prot_P14550 [extracellular] + pmet_HMR_8509 [cytosol] => NADP+ [cytosol] + propane-1,2-diol [cytosol] | several | - | AKR1A1 | -
HMR_8502No2: (No2) | 5.4466e-07 prot_P11766 [extracellular] + pmet_HMR_8502 [cytosol] => D-lactaldehyde [cytosol] + GSH [cytosol] + NAD+ [cytosol] | several | - | ADH5 | -
HMR_8502_REVNo2: (reversible) (No2) | 1.5288e-07 prot_P11766 [extracellular] + pmet_HMR_8502_REV [cytosol] => (R)-S-lactoylglutathione [cytosol] + H+ [cytosol] + NADH [cytosol] | several | - | ADH5 | -
HMR_3857No2: (No2) | pmet_HMR_3857 [cytosol] + 1.5964e-07 prot_Q6PII5 [extracellular] => D-lactate [cytosol] + GSH [cytosol] + H+ [cytosol] | several | - | HAGHL | -
HMR_3853No2: (No2) | pmet_HMR_3853 [cytosol] + 2.4582e-07 prot_Q9HC38 [extracellular] => (R)-S-lactoylglutathione [cytosol] | several | - | GLOD4 | -
arm_HMR_3854: (arm) | H+ + methylglyoxal + NADH => pmet_HMR_3854 | cytosol | - | AKR1B1 or AKR1B10 | -
HMR_3854No1: (No1) | 0.00064599 prot_P15121 [extracellular] + pmet_HMR_3854 [cytosol] => lactaldehyde [cytosol] + NAD+ [cytosol] | several | - | AKR1B1 | -
HMR_3854No2: (No2) | 5.4466e-07 prot_O60218 [extracellular] + pmet_HMR_3854 [cytosol] => lactaldehyde [cytosol] + NAD+ [cytosol] | several | - | AKR1B10 | -
arm_HMR_8497: (arm) | H+ + methylglyoxal + NADPH => pmet_HMR_8497 | cytosol | - | AKR7A2 or AKR1B1 or AKR1A1 | -
HMR_8497No1: (No1) | 1.5518e-06 prot_O43488 [extracellular] + pmet_HMR_8497 [cytosol] => hydroxyacetone [cytosol] + NADP+ [cytosol] | several | - | AKR7A2 | -
arm_HMR_8500: (arm) | H+ + hydroxyacetone + NADPH => pmet_HMR_8500 | cytosol | - | AKR7A2 or AKR1B1 or AKR1A1 | -
HMR_8500No1: (No1) | 1.5518e-06 prot_O43488 [extracellular] + pmet_HMR_8500 [cytosol] => NADP+ [cytosol] + propane-1,2-diol [cytosol] | several | - | AKR7A2 | -
HMR_8500No2: (No2) | 1.9425e-06 prot_P15121 [extracellular] + pmet_HMR_8500 [cytosol] => NADP+ [cytosol] + propane-1,2-diol [cytosol] | several | - | AKR1B1 | -
HMR_8500No3: (No3) | 4.2735e-05 prot_P14550 [extracellular] + pmet_HMR_8500 [cytosol] => NADP+ [cytosol] + propane-1,2-diol [cytosol] | several | - | AKR1A1 | -
HMR_8497No2: (No2) | 0.00064599 prot_P15121 [extracellular] + pmet_HMR_8497 [cytosol] => hydroxyacetone [cytosol] + NADP+ [cytosol] | several | - | AKR1B1 | -
HMR_8497No3: (No3) | 4.2735e-05 prot_P14550 [extracellular] + pmet_HMR_8497 [cytosol] => hydroxyacetone [cytosol] + NADP+ [cytosol] | several | - | AKR1A1 | -
HMR_8501No1: (No1) | H+ [cytosol] + methylglyoxal [cytosol] + NADPH [cytosol] + 3.3029e-06 prot_Q9UBQ7 [extracellular] => D-lactaldehyde [cytosol] + NADP+ [cytosol] | several | - | GRHPR | -